One subsystem of EMBL GEMs Carnobacterium maltaromaticum LMA28, a genome-scale metabolic model of Carnobacterium maltaromaticum LMA28: 5 reactions and 1 gene.
The model file names no subsystems; reactions are grouped by the subsystem or pathway that their identifiers have in BiGG, VMH, KEGG or MetaCyc, so a group may be only a fragment of its pathway.

- H2O + Lactose-6-phosphate => D-Glucose + D-Galactose 6-phosphate in the cytosol. 6-phospho-beta-galactosidase, encoded by WP_010050905.1.
- D-Galactose 6-phosphate <=> D-Tagatose 6-phosphate in the cytosol. Galactose-6-phosphate isomerase, no gene assigned.
- Alpha-D-Galactose 1-phosphate + H+ + UTP <=> Diphosphate + UDPgalactose in the cytosol. Galactose 1 phosphate uridylyltransferase (EC 2.7.7.64), no gene assigned.
- H2O + Tryptophanyl-beta-D-glucuronide => D-Glucuronate + H+ + L-Tryptophan in the cytosol. Beta-glucuronidase (tryptophanyl), no gene assigned.
- L-Tryptophan + UDP-D-glucuronate <=> UDP + Tryptophanyl-beta-D-glucuronide in the cytosol. Glucuronosyltransferase (tryptophanyl), no gene assigned.

Subsystem: Galactose metabolism